Methionine Biosynthesis in Bacillus subtilis subsp. subtilis str. 168
Subsystem of Bacillus subtilis subsp. subtilis str. 168 SEED model (ModelSEED/ProjectNotebooks), a genome-scale metabolic model of Bacillus subtilis subsp. subtilis str. 168. It holds 21 reactions and 17 genes.

1. 5-methyltetrahydrofolate:NAD+ oxidoreductase, EC 1.5.1.20
   NAD + 5-Methyltetrahydrofolate <=> NADH + H+ + 5-10-Methylenetetrahydrofolate  (cytosol)
   Genes: peg.1101

2. 5-methyltetrahydrofolate:NADP+ oxidoreductase, EC 1.5.1.20
   NADP + 5-Methyltetrahydrofolate <=> NADPH + H+ + 5-10-Methylenetetrahydrofolate  (cytosol)
   Genes: peg.1101

3. L-Homoserine:NADP+ oxidoreductase, EC 1.1.1.3
   NADP + L-Homoserine <=> NADPH + H+ + L-Aspartate4-semialdehyde  (cytosol)
   Genes: peg.3232

4. serine O-acetyltransferase, EC 2.3.1.30
   Acetyl-CoA + L-Serine => CoA + O-Acetyl-L-serine  (cytosol)
   Genes: peg.93

5. O3-Acetyl-L-serine acetate-lyase (adding hydrogen sulfide), EC 2.5.1.47
   H2S + O-Acetyl-L-serine => Acetate + H+ + L-Cysteine  (cytosol)
   Genes: (peg.3000) or (peg.73)

6. O-Acetyl-L-homoserine succinate-lyase (adding cysteine), EC 2.5.1.49
   L-Cysteine + O-Acetyl-L-homoserine <=> Acetate + H+ + Cystathionine  (cytosol)
   Genes: peg.1188

7. cysteine synthase (Thiosulfate), EC 4.2.99.8
   H2S2O3 + O-Acetyl-L-serine + trdrd <=> Acetate + Sulfite + L-Cysteine + trdox  (cytosol)
   Genes: (peg.3000) or (peg.73)

8. L-Cysteine L-homocysteine-lyase (deaminating), EC 4.4.1.1
   H2O + L-Cysteine => NH3 + Pyruvate + H2S  (cytosol)
   Genes: (peg.1189) or (peg.2728)

9. O-Succinyl-L-homoserine succinate-lyase (adding cysteine), EC 2.5.1.48
   Succinate + H+ + Cystathionine <=> L-Cysteine + O-Succinyl-L-homoserine  (cytosol)
   Genes: peg.1188

10. O-Succinyl-L-homoserine succinate-lyase (adding cysteine), EC 2.5.1.48
   H2O + O-Succinyl-L-homoserine => NH3 + Succinate + H+ + 2-Oxobutyrate  (cytosol)
   Genes: peg.1188

11. L-Cystathionine Lysteine-lyase (deaminating), EC 4.4.1.1
   H2O + Cystathionine => NH3 + L-Cysteine + 2-Oxobutyrate  (cytosol)
   Genes: peg.2728

12. Cystathionine L-homocysteine-lyase (deaminating), EC 4.4.1.8
   H2O + Cystathionine => NH3 + Pyruvate + Homocysteine  (cytosol)
   Genes: peg.1189

13. 5-Methyltetrahydropteroyltri-L-glutamate:L-homocysteine, EC 2.1.1.14
   Homocysteine + 5-Methyltetrahydropteroyltri-L-glutamate <=> L-Methionine + Tetrahydropteroyltri-L-glutamate  (cytosol)
   Genes: peg.1320

14. ATP:L-methione S-adenosyltransferase, EC 2.5.1.6
   H2O + ATP + L-Methionine => Phosphate + PPi + S-Adenosyl-L-methionine  (cytosol)
   Genes: peg.3058

15. S-Adenosyl-L-methionine:DNA (cytosine-5-)-methyltransferase, EC 2.1.1.37
   S-Adenosyl-L-methionine + DNA cytosine => S-Adenosyl-homocysteine + H+ + DNA 5-methylcytosine  (cytosol)
   Genes: peg.2731

16. S-Adenosyl-L-homocysteine homocysteinylribohydrolase, EC 3.2.2.9
   H2O + S-Adenosyl-homocysteine <=> Adenine + S-Ribosylhomocysteine  (cytosol)
   Genes: peg.2730

17. S-(5-deoxy-D-ribos-5-yl)-L-homocysteine homocysteine-lyase, EC 4.4.1.21
   S-Ribosylhomocysteine <=> Homocysteine + 4-5-dihydroxy-2-3-pentanedione  (cytosol)
   Genes: peg.3070

18. L-Serine hydro-lyase (adding homocysteine), EC 4.2.1.22
   L-Serine + Homocysteine <=> H2O + Cystathionine  (cytosol)
   Genes: peg.2729

19. S-Adenosyl-L-methionine:L-homocysteine S-methyltransferase, EC 2.1.1.10
   S-Adenosyl-L-methionine + Homocysteine => S-Adenosyl-homocysteine + L-Methionine + H+  (cytosol)
   Genes: peg.242

20. ATP:L-homoserine O-phosphotransferase, EC 2.7.1.39
   ATP + L-Homoserine <=> ADP + O-Phospho-L-homoserine  (cytosol)
   Genes: peg.3230

21. Succinyl-CoA:L-homoserine O-succinyltransferase, EC 2.3.1.46
   Succinyl-CoA + L-Homoserine => CoA + O-Succinyl-L-homoserine  (cytosol)
   Genes: peg.2197

Genes: peg.1101, peg.1320, peg.3232, peg.1188, peg.93, peg.2728, peg.3000, peg.73, peg.3230, peg.1189, peg.2730, peg.3070, peg.3058, peg.2731, peg.2729, peg.242, peg.2197